One subsystem of 2702.329 (emmamglass/Gardnerella_Pangenome), a genome-scale metabolic model of Gardnerella vaginalis: 4 reactions and 1 gene.
The model file names no subsystems; reactions are grouped by the subsystem or pathway that their identifiers have in BiGG, VMH, KEGG or MetaCyc, so a group may be only a fragment of its pathway.
The model names genes by KEGG entries, such as lmoi:VV02_08280. These are probably homologs, not this organism's own genes.

reaction | equation | compartment | EC | gene rule | PMID
4-isopropenyl-7-methyloxepan-2-one lactonohydrolase | (4S,7R)-4-Isopropenyl-7-methyl-2-oxo-oxepanone + H2O → (3S)-6-Hydroxy-3-isopropenyl-heptanoate + H+ | cytosol | 3.1.1.83 | lmoi:VV02_08280 | -
Monoterpene Epsilon-Lactone Hydrolase | (3S,6S)-6-Isopropenyl-3-methyl-2-oxo-oxepanone → (5S)-6-Hydroxy-5-isopropenyl-2-methylhexanoate | cytosol | 3.1.1.83 | lmoi:VV02_08280 | -
Monoterpene Epsilon-Lactone Hydrolase | (4R,7R)-4-Isopropenyl-7-methyl-2-oxo-oxepanone → (3R)-6-Hydroxy-3-isopropenyl-heptanoate | cytosol | 3.1.1.83 | lmoi:VV02_08280 | -
Isopropenylmethyloxepan-2-One Lactonohydrolase | (3S,6R)-6-Isopropenyl-3-methyl-2-oxo-oxepanone → (5R)-6-Hydroxy-5-isopropenyl-2-methylhexanoate | cytosol | 3.1.1.83 | lmoi:VV02_08280 | -

Subsystem: Limonene and pinene degradation